tetrahydrofolate biosynthesis I in an organism or community that the file does not name
Subsystem of Core_model_1_0_0_alpha (Subasree514/Flux_Simulations), a genome-scale metabolic model of an organism or community that the file does not name. It holds 3 reactions.

reaction | equation | compartment | EC | gene rule | PMID
DIHYDROFOLATEREDUCT-RXN:Dihydrofolate reductase | H+ + Dihydrofolate + NADPH -> Tetrahydrofolate + NADP | mitochondrion | 1.5.1.3 | - | -
GART-RXN:Phosphoribosylglycinamide formyltransferase | 5-PHOSPHO-RIBOSYL-GLYCINEAMIDE + 10-FORMYL-THF -> Tetrahydrofolate + 5-P-RIBOSYL-N-FORMYLGLYCINEAMIDE + H+ | plastid | 2.1.2.2 | - | -
METHENYLTHFCYCLOHYDRO-RXN:Methenyltetrahydrofolate cyclohydrolase | 5-10-METHENYL-THF + H2O -> H+ + 10-FORMYL-THF | cytoplasm | 3.5.4.9 | - | -